Pathway: Citrate cycle (TCA cycle) - Francisella philomiragia GA01-2801
KEGG pathway fpj00020
Organism: Francisella philomiragia GA01-2801 (Prokaryotes > Bacteria > other Gammaproteobacteria > Francisella)
The steps and any description are KEGG's general ones. This genome's genes are matched to them by orthology.
Class: Metabolism > Carbohydrate metabolism

The citrate cycle (TCA cycle, Krebs cycle) is an important aerobic pathway for the final steps of the oxidation of carbohydrates and fatty acids. The cycle starts with acetyl-CoA, the activated form of acetate, derived from glycolysis and pyruvate oxidation for carbohydrates and from beta oxidation of fatty acids. The two-carbon acetyl group in acetyl-CoA is transferred to the four-carbon compound of oxaloacetate to form the six-carbon compound of citrate. In a series of reactions two carbons in citrate are oxidized to CO2 and the reaction pathway supplies NADH for use in the oxidative phosphorylation and other metabolic processes. The pathway also supplies important precursor metabolites including 2-oxoglutarate. At the end of the cycle the remaining four-carbon part is transformed back to oxaloacetate. According to the genome sequence data, many organisms seem to lack genes for the full cycle, but contain genes for specific segments.

Citrate cycle (TCA cycle, Krebs cycle) (module M00009, complete in this genome)
Step 1: Acetyl-CoA + Oxaloacetate <=> Citrate. Citrate + CoA <=> Acetyl-CoA + H2O + Oxaloacetate (R00351, EC 2.3.3.1). Catalysed by citrate synthase: gltA (LA02_283).
Step 2: Citrate <=> Isocitrate. Citrate <=> cis-Aconitate + H2O (R01325, EC 4.2.1.3). Catalysed by aconitate hydratase: acnA (LA02_640). Then: Isocitrate <=> cis-Aconitate + H2O (R01900, EC 4.2.1.3). Catalysed by aconitate hydratase: acnA. Alternatively: Citrate <=> Isocitrate (R01324, EC 4.2.1.3). Catalysed by aconitate hydratase: acnA.
Step 3: Isocitrate => 2-Oxoglutarate. Isocitrate + NADP+ <=> Oxalosuccinate + NADPH + H+ (R01899, EC 1.1.1.42). Catalysed by isocitrate dehydrogenase: LA02_859. Then: Oxalosuccinate <=> 2-Oxoglutarate + CO2 (R00268, EC 1.1.1.42). Catalysed by isocitrate dehydrogenase: LA02_859. Alternatively: Isocitrate + NADP+ <=> 2-Oxoglutarate + CO2 + NADPH + H+ (R00267, EC 1.1.1.42). Catalysed by isocitrate dehydrogenase: LA02_859.
Step 4: 2-Oxoglutarate + Enzyme N6-(lipoyl)lysine => [Dihydrolipoyllysine-residue succinyltransferase] S-succinyldihydrolipoyllysine. 2-Oxoglutarate + Thiamin diphosphate <=> 3-Carboxy-1-hydroxypropyl-ThPP + CO2 (R00621, EC 1.2.4.2). Catalysed by 2-oxoglutarate dehydrogenase E1 component: sucA (LA02_278). Then: 3-Carboxy-1-hydroxypropyl-ThPP + Enzyme N6-(lipoyl)lysine <=> [Dihydrolipoyllysine-residue succinyltransferase] S-succinyldihydrolipoyllysine + Thiamin diphosphate (R03316, EC 1.2.4.2). Catalysed by 2-oxoglutarate dehydrogenase E1 component: sucA. Alternatively: 2-Oxoglutarate + Enzyme N6-(lipoyl)lysine <=> [Dihydrolipoyllysine-residue succinyltransferase] S-succinyldihydrolipoyllysine + CO2 (R01700, EC 1.2.4.2). Catalysed by 2-oxoglutarate dehydrogenase E1 component: sucA.
Step 5: [Dihydrolipoyllysine-residue succinyltransferase] S-succinyldihydrolipoyllysine <=> Succinyl-CoA + Enzyme N6-(dihydrolipoyl)lysine. Succinyl-CoA + Enzyme N6-(dihydrolipoyl)lysine <=> CoA + [Dihydrolipoyllysine-residue succinyltransferase] S-succinyldihydrolipoyllysine (R02570, EC 2.3.1.61). Catalysed by 2-oxoglutarate dehydrogenase E2 component (dihydrolipoamide succinyltransferase): sucB (LA02_277).
Step 6: Enzyme N6-(dihydrolipoyl)lysine <=> Enzyme N6-(lipoyl)lysine. Enzyme N6-(dihydrolipoyl)lysine + NAD+ <=> Enzyme N6-(lipoyl)lysine + NADH + H+ (R07618, EC 1.8.1.4). Catalysed by dihydrolipoyl dehydrogenase: lpdA (LA02_806).
Step 7: Succinyl-CoA <=> Succinate. ATP + Succinate + CoA <=> ADP + Orthophosphate + Succinyl-CoA (R00405, EC 6.2.1.5). Catalysed by succinyl-CoA synthetase alpha subunit: sucD (LA02_1857); succinyl-CoA synthetase beta subunit: sucC (LA02_1856).
Step 8: Succinate <=> Fumarate. Quinone + Succinate <=> Hydroquinone + Fumarate (R02164, EC 1.3.5.1). Catalysed by succinate dehydrogenase flavoprotein subunit: sdhA (LA02_280); succinate dehydrogenase iron-sulfur subunit: LA02_279; succinate dehydrogenase cytochrome b subunit: sdhC (LA02_282); succinate dehydrogenase membrane anchor subunit: sdhD (LA02_281).
Step 9: Fumarate <=> (S)-Malate. (S)-Malate <=> Fumarate + H2O (R01082, EC 4.2.1.2). Catalysed by fumarate hydratase, class I: LA02_101; fumarate hydratase, class II: fumC (LA02_219).
Step 10: (S)-Malate <=> Oxaloacetate. (S)-Malate + NAD+ <=> Oxaloacetate + NADH + H+ (R00342, EC 1.1.1.37). Catalysed by malate dehydrogenase: mdh (LA02_1316).

Pyruvate oxidation, pyruvate => acetyl-CoA (module M00307, complete in this genome)
Step 1: Pyruvate + Thiamin diphosphate => 2-(alpha-Hydroxyethyl)thiamine diphosphate. Pyruvate + Thiamin diphosphate <=> 2-(alpha-Hydroxyethyl)thiamine diphosphate + CO2 (R00014, EC 1.2.4.1). Catalysed by pyruvate dehydrogenase E1 component: aceE (LA02_804).
Step 2: 2-(alpha-Hydroxyethyl)thiamine diphosphate + Enzyme N6-(lipoyl)lysine <=> [Dihydrolipoyllysine-residue acetyltransferase] S-acetyldihydrolipoyllysine + Thiamin diphosphate (R03270, EC 1.2.4.1). Catalysed by pyruvate dehydrogenase E1 component: aceE.
Step 3: [Dihydrolipoyllysine-residue acetyltransferase] S-acetyldihydrolipoyllysine <=> Acetyl-CoA + Enzyme N6-(dihydrolipoyl)lysine. Acetyl-CoA + Enzyme N6-(dihydrolipoyl)lysine <=> CoA + [Dihydrolipoyllysine-residue acetyltransferase] S-acetyldihydrolipoyllysine (R02569, EC 2.3.1.12). Catalysed by pyruvate dehydrogenase E2 component (dihydrolipoyllysine-residue acetyltransferase): aceF (LA02_805).
Alternative to steps 1-3: Pyruvate => Acetyl-CoA. Pyruvate + CoA + NAD+ <=> Acetyl-CoA + CO2 + NADH + H+ (R00209, EC 1.2.1.104). Catalysed by pyruvate dehydrogenase E1 component: aceE; dihydrolipoyl dehydrogenase: lpdA; pyruvate dehydrogenase E2 component (dihydrolipoyllysine-residue acetyltransferase): aceF.
Step 4: Enzyme N6-(dihydrolipoyl)lysine <=> Enzyme N6-(lipoyl)lysine. Reaction R07618 (lpdA), as in step 6 of module M00009.

Further reactions
Oxaloacetate => Phosphoenolpyruvate. ATP + Oxaloacetate <=> ADP + Phosphoenolpyruvate + CO2 (R00341, EC 4.1.1.49). Catalysed by phosphoenolpyruvate carboxykinase (ATP): LA02_1909.

Modules complete in this genome
Citrate cycle, first carbon oxidation, oxaloacetate => 2-oxoglutarate (M00010)
Citrate cycle, second carbon oxidation, 2-oxoglutarate => oxaloacetate (M00011)
Citrate cycle (TCA cycle, Krebs cycle) (M00009)
Pyruvate oxidation, pyruvate => acetyl-CoA (M00307)
